Transport [c, g] in Saccharomyces cerevisiae S288C
Subsystem of The Consensus Genome-Scale Metabolic Model of Yeast (hongzhonglu/digital_cell_course), a genome-scale metabolic model of Saccharomyces cerevisiae S288C. It holds 16 reactions and 4 genes.

1. GDP-mannose antiport
   GDP-alpha-D-mannose [cytoplasm] + GMP [Golgi] → GDP-alpha-D-mannose [Golgi] + GMP [cytoplasm]
   Genes: VRG4
   Evidence: PMID 9395539

2. GDP-alpha-D-mannose transport
   GDP-alpha-D-mannose [cytoplasm] ⇌ GDP-alpha-D-mannose [Golgi]
   Genes: VRG4

3. UDPgalactose transport
   UDP-D-galactose [cytoplasm] → UDP-D-galactose [Golgi]
   Genes: HUT1
   Evidence: PMID 11284009

4. GDP transport
   GDP [Golgi] ⇌ GDP [cytoplasm]

5. H+ diffusion
   H+ [cytoplasm] ⇌ H+ [Golgi]

6. water diffusion
   H2O [cytoplasm] ⇌ H2O [Golgi]

7. ceramide transport
   ceramide backbone [Golgi] → ceramide backbone [cytoplasm]
   Note: pseudo-reaction part of the SLIMEr formalism (PR #112); units in mg/gDWh

8. inositol phosphomannosylinositol phosphoceramide transport
   inositol phosphomannosylinositol phosphoceramide backbone [Golgi] → inositol phosphomannosylinositol phosphoceramide backbone [cytoplasm]
   Note: pseudo-reaction part of the SLIMEr formalism (PR #112); units in mg/gDWh

9. inositol-P-ceramide transport
   inositol-P-ceramide backbone [Golgi] → inositol-P-ceramide backbone [cytoplasm]
   Note: pseudo-reaction part of the SLIMEr formalism (PR #112); units in mg/gDWh

10. mannosylinositol phosphorylceramide transport
   mannosylinositol phosphorylceramide backbone [Golgi] → mannosylinositol phosphorylceramide backbone [cytoplasm]
   Note: pseudo-reaction part of the SLIMEr formalism (PR #112); units in mg/gDWh

11. Calcium-transporting ATPase 2 (EC 3.6.3.8) (Golgi Ca(2+)-ATPase)
   H2O [Golgi] + Ca(2+) [cytoplasm] + ATP [Golgi] → H+ [Golgi] + phosphate [Golgi] + Ca(2+) [Golgi] + ADP [Golgi]
   Genes: PMR1
   Note: added after new annotation (PR #142)

12. Anion/proton exchange transporter GEF1 (CLC protein GEF1) (ClC-A) (ClC-Y1) (Voltage-gated chloride channel) [Cleaved into: GEF1 N-terminal; GEF1 C-terminal]
   chloride [Golgi] ⇌ chloride [cytoplasm]
   Genes: GEF1
   Note: added after new annotation (PR #142)

13. phosphate transport
   phosphate [cytoplasm] ⇌ phosphate [Golgi]
   Note: added after Gapfilling (PR #185); rhea:32823; unknown transporter

14. UDP transport
   UDP [cytoplasm] ⇌ UDP [Golgi]
   Note: added after Gapfilling (PR #185); unknown transporter

15. UMP transport
   UMP [cytoplasm] ⇌ UMP [Golgi]
   Note: added after Gapfilling (PR #185); rhea:27926; unknown transporter

16. UDP-N-acetyl-alpha-D-glucosamine transport
   UDP-N-acetyl-alpha-D-glucosamine [cytoplasm] ⇌ UDP-N-acetyl-alpha-D-glucosamine [Golgi]
   Note: added after Gapfilling (PR #185); seed:rxn09342; unknown transporter

Genes: VRG4, HUT1, PMR1, GEF1